Galactose metabolism in Parabacteroides goldsteinii
Subsystem of Parabacteroides_goldsteinii_strain_BFG_241 (FreilichLab/Supplementary_methanogenesis), a genome-scale metabolic model of Parabacteroides goldsteinii. It holds 14 reactions and 26 genes.
The model file names no subsystems; reactions are grouped by the subsystem or pathway that their identifiers have in BiGG, VMH, KEGG or MetaCyc, so a group may be only a fragment of its pathway.

- H2O + Epimelibiose ⇌ D-Mannose + Galactose in the cytosol_0. Reaction Added from: gene association: original name:Epimelibiose galactohydrolase added from:Bacteroides_SEED_model (EC 3.2.1.22), no gene assigned.
- Melibiose + H2O ⇌ Galactose + D-Glucose in the cytosol_0. melibiose galactohydrolase (EC 3.2.1.22), encoded by fig_6666666_927559_peg_294 or fig_6666666_927559_peg_1887 or fig_6666666_927559_peg_4750 or fig_6666666_927559_peg_4442 or fig_6666666_927559_peg_4753 or fig_6666666_927559_peg_4749.
- Galactose + ATP ⇌ D-Galactose 1-phosphate + ADP in the cytosol_0. ATP:D-galactose 1-phosphotransferase (EC 2.7.1.6), encoded by fig_6666666_927559_peg_2480.
- H2O + Galactosylglycerol ⇌ Galactose + Glycerol in the cytosol_0. Reaction Added from: gene association: original name:Galactosylglycerol galactohydrolase added from:Bacteroides_SEED_model (EC 3.2.1.22), no gene assigned.
- H2O + Galactinol ⇌ L-Inositol + Galactose in the cytosol_0. Reaction Added from: gene association: original name:3-O-alpha-D-Galactosyl-1D-myo-inositol galactohydrolase added from:Bacteroides_SEED_model (EC 3.2.1.22), no gene assigned.
- UDP-glucose ⇌ UDP-galactose in the cytosol_0. UDPglucose 4-epimerase (EC 5.1.3.2), encoded by fig_6666666_927559_peg_1378 or fig_6666666_927559_peg_2232 or fig_6666666_927559_peg_496.
- H2O + Stachyose → Galactose + Melitose in the cytosol_0. a-galactosidase (stachyose) (EC 3.2.1.22), encoded by fig_6666666_927559_peg_294 or fig_6666666_927559_peg_1887 or fig_6666666_927559_peg_4750 or fig_6666666_927559_peg_4442 or fig_6666666_927559_peg_4753 or fig_6666666_927559_peg_4749.
- H2O + Melitose → Sucrose + Galactose in the cytosol_0. Raffinose galactohydrolase (EC 3.2.1.22), encoded by fig_6666666_927559_peg_294 or fig_6666666_927559_peg_1887 or fig_6666666_927559_peg_4750 or fig_6666666_927559_peg_4442 or fig_6666666_927559_peg_4753 or fig_6666666_927559_peg_4749.
- Sucrose + H2O → D-Fructose + D-Glucose in the cytosol_0. sucrose glucohydrolase (EC 3.2.1.10, 3.2.1.20, 3.2.1.48), encoded by fig_6666666_927559_peg_3937 or fig_6666666_927559_peg_3691 or fig_6666666_927559_peg_5397 or fig_6666666_927559_peg_3462 or fig_6666666_927559_peg_4179 or fig_6666666_927559_peg_3445 or fig_6666666_927559_peg_1263 or fig_6666666_927559_peg_3776 or fig_6666666_927559_peg_2369 or fig_6666666_927559_peg_3722 or fig_6666666_927559_peg_4967 or fig_6666666_927559_peg_3405.
- H2O + Stachyose ⇌ Manninotriose + D-Fructose in the cytosol_0. Stachyose fructohydrolase (EC 3.2.1.26), encoded by fig_6666666_927559_peg_538.
- Manninotriose + H2O → Galactose + Melibiose in the cytosol_0. rxn03838 (EC 3.2.1.22), encoded by fig_6666666_927559_peg_294 or fig_6666666_927559_peg_1887 or fig_6666666_927559_peg_4442 or fig_6666666_927559_peg_4750 or fig_6666666_927559_peg_4753 or fig_6666666_927559_peg_4749.
- H2O + Melitose → D-Fructose + Melibiose in the cytosol_0. Raffinose fructohydrolase (EC 3.2.1.26), encoded by fig_6666666_927559_peg_538.
- 2-Dehydro-3-deoxy-D-galactonate 6-phosphate ⇌ Glyceraldehyde3-phosphate + Pyruvate in the cytosol_0. 2 dehydro 3 deoxy D galactonate 6 phosphate D glyceraldehyde 3 phosphate lyase pyruvate forming (EC 4.1.2.21, 4.1.2.55), encoded by fig_6666666_927559_peg_5.
- ATP + D-Tagatose 6-phosphate ⇌ D-Tagatose 1,6-biphosphate + ADP in the cytosol_0. ATP:D-tagatose-6-phosphate 1-phosphotransferase (EC 2.7.1.11, 2.7.1.144, 2.7.1.56), encoded by fig_6666666_927559_peg_4361 or fig_6666666_927559_peg_2480 or fig_6666666_927559_peg_3525.

Genes: fig_6666666_927559_peg_1378, fig_6666666_927559_peg_2232, fig_6666666_927559_peg_496, fig_6666666_927559_peg_294, fig_6666666_927559_peg_1887, fig_6666666_927559_peg_4750, fig_6666666_927559_peg_4442, fig_6666666_927559_peg_4753, fig_6666666_927559_peg_4749, fig_6666666_927559_peg_5, fig_6666666_927559_peg_2480, fig_6666666_927559_peg_4361, fig_6666666_927559_peg_3525, fig_6666666_927559_peg_538, fig_6666666_927559_peg_3937, fig_6666666_927559_peg_3691, fig_6666666_927559_peg_5397, fig_6666666_927559_peg_3462, fig_6666666_927559_peg_4179, fig_6666666_927559_peg_3445, fig_6666666_927559_peg_1263, fig_6666666_927559_peg_3776, fig_6666666_927559_peg_2369, fig_6666666_927559_peg_3722, fig_6666666_927559_peg_4967, fig_6666666_927559_peg_3405